One subsystem of Lactobacillus gallinarum strain An115 (Tjmoutinho/Lactobacillus), a genome-scale metabolic model of Lactobacillus gallinarum: 15 reactions and 13 genes.
The model file names no subsystems; reactions are grouped by the subsystem or pathway that their identifiers have in BiGG, VMH, KEGG or MetaCyc, so a group may be only a fragment of its pathway.

reaction | equation | compartment | EC | gene rule | PMID
ATP:L-aspartate 4-phosphotransferase | ATP + L-Aspartate <-> ADP + 4-Phospho-L-aspartate | cytosol | 2.7.2.4 | 52242_._7_._peg_._1704 or 52242_._7_._peg_._743 | -
L-Aspartate-4-semialdehyde:NADP+ oxidoreductase (phosphorylating) | NADPH + H+ + 4-Phospho-L-aspartate -> NADP + Phosphate + L-Aspartate4-semialdehyde | cytosol | 1.2.1.11 | 52242_._7_._peg_._750 or 52242_._7_._peg_._750 | -
L-Homoserine:NAD+ oxidoreductase | NAD + L-Homoserine <-> NADH + H+ + L-Aspartate4-semialdehyde | cytosol | 1.1.1.3 | 52242_._7_._peg_._1706 or 52242_._7_._peg_._1706 | -
L-Homoserine:NADP+ oxidoreductase | NADP + L-Homoserine <-> NADPH + H+ + L-Aspartate4-semialdehyde | cytosol | 1.1.1.3 | 52242_._7_._peg_._1706 or 52242_._7_._peg_._1706 | -
ATP:(R)-glycerate 3-phosphotransferase | ATP + Glycerate <-> ADP + H+ + 3-Phosphoglycerate | cytosol | 2.7.1.31 | 52242_._7_._peg_._87 or 52242_._7_._peg_._1028 | -
5,10-Methylenetetrahydrofolate:glycine hydroxymethyltransferase | H2O + Glycine + 5-10-Methylenetetrahydrofolate <-> L-Serine + Tetrahydrofolate | cytosol | 2.1.2.1 | 52242_._7_._peg_._987 | -
L-serine ammonia-lyase | L-Serine -> NH3 + Pyruvate | cytosol | 4.2.1.13, 4.3.1.17, 4.3.1.19 | 52242_._7_._peg_._489 and 52242_._7_._peg_._490 | -
D-Glycerate:NADP+ 2-oxidoreductase | NADP + Glycerate <-> NADPH + H+ + Hydroxypyruvate | cytosol | 1.1.1.79, 1.1.1.81 | 52242_._7_._peg_._1974 or 52242_._7_._peg_._1974 | -
D-Glycerate:NAD+ 2-oxidoreductase | NAD + Glycerate <-> NADH + H+ + Hydroxypyruvate | cytosol | 1.1.1.26, 1.1.1.29, 1.1.1.81 | 52242_._7_._peg_._1974 or 52242_._7_._peg_._1974 or 52242_._7_._peg_._1974 | -
ATP:L-homoserine O-phosphotransferase | ATP + L-Homoserine <-> ADP + H+ + O-Phospho-L-homoserine | cytosol | 2.7.1.39 | 52242_._7_._peg_._1707 | -
O-phospho-L-homoserine phosphate-lyase (adding water;L-threonine-forming) | H2O + O-Phospho-L-homoserine -> Phosphate + L-Threonine | cytosol | 4.2.3.1, 4.2.99.2 | 52242_._7_._peg_._1705 | -
rxn12191 | NADP + Choline <-> NADPH + H+ + Betaine aldehyde | cytosol | 1.1.1.-, 1.1.1.1 | 52242_._7_._peg_._1377 | -
choline dehydrogenase | NAD + Choline <-> NADH + H+ + Betaine aldehyde | cytosol | 1.1.1.1 | 52242_._7_._peg_._1377 | -
(R)-1-Aminopropan-2-ol:NAD+ oxidoreductase | NAD + 1-Aminopropan-2-ol -> NADH + H+ + Aminoacetone | cytosol | 1.1.1.75 | - | -
Aminoacetone:oxygen oxidoreductase(deaminating)(flavin-containing) | H2O + O2 + Aminoacetone -> NH3 + H2O2 + 2-Oxopropanal | cytosol | 1.4.3.21, 1.4.3.4 | - | -

Genes: 52242_._7_._peg_._489, 52242_._7_._peg_._490, 52242_._7_._peg_._1704, 52242_._7_._peg_._743, 52242_._7_._peg_._87, 52242_._7_._peg_._1028, 52242_._7_._peg_._987, 52242_._7_._peg_._1706, 52242_._7_._peg_._750, 52242_._7_._peg_._1974, 52242_._7_._peg_._1707, 52242_._7_._peg_._1377, 52242_._7_._peg_._1705

Subsystem: Glycine, serine and threonine metabolism